The Consensus Genome-Scale Metabolic Model of Kluyveromyces marxianus (LabFisUFV/KmarxianusEthanol): Butanoate metabolism
Organism: Kluyveromyces marxianus
3 reactions and 4 genes.

1. (R,R)-Butane-2,3-diol:NAD+ oxidoreductase (r_0142), EC 1.1.1.4
   (R,R)-2,3-butanediol + NAD ⇌ (R)-acetoin + H+ + NADH  (cytoplasm)
   Genes: BDH1 [KLMA_50016] or BDH2 [KLMA_50017]

2. (R)-Acetoin:NAD+ oxidoreductase (r_0143), EC 1.1.1.303
   (R)-acetoin + NAD ⇌ diacetyl + H+ + NADH  (cytoplasm)
   Genes: BDH1 [KLMA_50016] or BDH2 [KLMA_50017]

3. 2-Acetolactate pyruvate-lyase (carboxylating) (r_0144), EC 2.2.1.6
   2-(alpha-hydroxyethyl)thiamine diphosphate + 2 H+ + pyruvate → 2-acetyllactic acid + TDP  (mitochondrion)
   Genes: ILV2 [KLMA_30105] or ILV6 [KLMA_30148]